908337.3 (emmamglass/ProbioticsAndWomensHealth): Ubiquinone and other terpenoid-quinone biosynthesis
Organism: Eremococcus coleocola ACS-139-V-Col8
13 reactions and 7 genes.
The model file names no subsystems; reactions are grouped by the subsystem or pathway that their identifiers have in BiGG, VMH, KEGG or MetaCyc, so a group may be only a fragment of its pathway.
Gene identifiers with a prefix, such as masz:C9I28_01315, appear to be sequence matches in KEGG and can belong to other species.

reaction | equation | compartment | EC | gene rule | PMID
1,4-dihydroxy-2-naphthoyl-CoA hydrolase | 1,4-Dihydroxy-2-naphthoyl-CoA + H2O -> 1-4-Dihydroxy-2-naphthoate + CoA + H+ | cytosol | 3.1.2.28 | masz:C9I28_01315 | -
rxn04673 | Phytyl diphosphate + 1-4-Dihydroxy-2-naphthoate -> Demethylphylloquinone + CO2 + PPi + 2 H+ | cytosol | 2.5.1.- | ssut:TL13_1554 or lagl:BEN83_09665 | -
rxn04674 | S-Adenosyl-L-methionine + Demethylphylloquinone -> Vitamin K1 + S-Adenosyl-homocysteine + H+ | cytosol | 2.1.1.163 | auw:AURUGA1_01523 | -
R05614 | S-Adenosyl-L-methionine + 2-Octaprenyl-3-methyl-5-hydroxy-6-methoxy-1,4-benzoquinone <-> S-Adenosyl-homocysteine + Ubiquinone-8 + 3 H+ | cytosol | 2.1.1.64 | sros:BBH56_02700 | -
S-Adenosyl-L-Methionine:3-(All-Trans-Octaprenyl)Benzene-1,2-Diol 2-O-Methyltransferase | 2-Octaprenyl-6-hydroxyphenol + S-Adenosyl-L-methionine <-> 2-Octaprenyl-6-methoxyphenol + S-Adenosyl-homocysteine + H+ | cytosol | 2.1.1.222 | sros:BBH56_02700 | -
S-Adenosyl-L-Methionine:3-Polyprenylcatechol 1-O-Methyltransferase; | 3-Polyprenylcatechol + S-Adenosyl-L-methionine <-> 2-Polyprenyl-6-methoxyphenol + S-Adenosyl-homocysteine + H+ | cytosol | 2.1.1.-, 2.1.1.222 | sros:BBH56_02700 | -
R08781 | 2-Polyprenyl-3-methyl-5-hydroxy-6-methoxy-1,4-benzoquinone + S-Adenosyl-L-methionine <-> Q + S-Adenosyl-homocysteine | cytosol | 2.1.1.114, 2.1.1.64 | sros:BBH56_02700 | -
R08774 | 2-Polyprenyl-6-methoxy-1,4-benzoquinone + S-Adenosyl-L-methionine <-> 2-Polyprenyl-3-methyl-6-methoxy-1,4-benzoquinone + S-Adenosyl-homocysteine + H+ | cytosol | 2.1.1.201 | auw:AURUGA1_01523 | -
S-Adenosyl-L-Methione:Demethylmenaquinone Methyltransferase | S-Adenosyl-L-methionine + 2dmmq7 <-> S-Adenosyl-homocysteine + H+ + mql7 | cytosol | 2.1.1.163 | auw:AURUGA1_01523 | -
S-adenosyl-L-methione:demethylmenaquinol methyltransferase | Demethylmenaquinol + S-Adenosyl-L-methionine <-> S-Adenosyl-homocysteine + H+ + Menaquinol | cytosol | 2.1.1.163 | auw:AURUGA1_01523 | -
Nadh:Menaquinone Oxidoreductase | mql7 + NADH + H+ <-> Menaquinol + NAD | cytosol | 1.6.5.2 | rsp:RSP_3025 | -
Tyrosine Transaminase | 2-Oxoglutarate + L-Tyrosine <-> p-hydroxyphenylpyruvate + L-Glutamate | cytosol | 2.6.1.1, 2.6.1.5, 2.6.1.57 | mdv:C5Q96_00430 | -
rxn03397_c | 2-Octaprenyl-6-methoxy-1,4-benzoquinone + S-Adenosyl-L-methionine -> 2-Octaprenyl-3-methyl-6-methoxy-1,4-benzoquinone + S-Adenosyl-homocysteine + H+ | cytosol | 2.1.1.201 | auw:AURUGA1_01523 | -